A KEGG organism pathway
Organism: Alteromonas mediterranea MED64 (Prokaryotes > Bacteria > other Gammaproteobacteria > Alteromonas)
Derived from the reference map by orthology, which does not show that the pathway is active here.

Reactions:
  Sulfatide => Galactosylceramide. Sulfatide + H2O <=> Galactosylceramide + Sulfate (R04856, EC 3.1.6.1). Catalysed by arylsulfatase: I533_19100.
  Lactosylceramide => Glucosylceramide. Lactosylceramide + H2O <=> Glucosylceramide + D-Galactose (R03355, EC 3.2.1.23). Catalysed by beta-galactosidase: I533_01075, lacZ (I533_01255).

The pathway described above: Sphingolipid metabolism - Alteromonas mediterranea MED64
KEGG pathway amag00600
Class: Metabolism > Lipid metabolism
